2702.95 (emmamglass/Gardnerella_Pangenome): Propanoate metabolism
Organism: Gardnerella vaginalis
4 reactions and 4 genes.
The model file names no subsystems; reactions are grouped by the subsystem or pathway that their identifiers have in BiGG, VMH, KEGG or MetaCyc, so a group may be only a fragment of its pathway.
Gene identifiers with a prefix, such as pdo:PSDT_0919, appear to be sequence matches in KEGG and can belong to other species.

1. ATP:propanoate phosphotransferase (rxn28091_c), EC 2.7.2.1, 2.7.2.15
   Propionate + ATP <-> Propionyl phosphate + ADP  (cytosol)
   Genes: pdo:PSDT_0919

2. PTAALT-RXN (rxn28107_c), EC 2.3.1.-, 2.3.1.222, 2.3.1.8
   Phosphate + Propionyl-CoA <-> CoA + Propionyl phosphate  (cytosol)
   Genes: sij:SCIP_0555

3. 2-Hydroxybutyrate:NAD+ oxidoreductase (rxn00741_c), EC 1.1.1.27
   2-Hydroxybutyrate + NAD <-> NADH + H+ + 2-Oxobutyrate  (cytosol)
   Genes: bpsp:AH67_06555

4. 2-Oxobutanoate formate lyase (rxn35425_c), EC 2.3.1.-, 2.3.1.54
   2-Oxobutyrate + CoA <-> Formate + Propionyl-CoA  (cytosol)
   Genes: sij:SCIP_0732